target_model_Cluster23_nrps_t1pks_lantipeptide (kaist-sbml/gem): Anaplerotic Reactions
Organism: an organism or community that the file does not name
7 reactions and 9 genes.

1. Isocitrate lyase, EC 4.1.3.1
   Isocitrate -> Glyoxylate + Succinate  (cytoplasm)
   Genes: XNR_RS15675

2. malate synthase, EC 2.3.3.9
   Acetyl-CoA + Glyoxylate + H2O -> H+ + CoA + L-Malate  (cytoplasm)
   Genes: XNR_RS02815 or XNR_RS15680 or XNR_RS00700

3. malic enzyme (NAD), EC 1.1.1.38, 1.1.1.39
   NAD+ + L-Malate -> Pyruvate + NADH + CO2  (cytoplasm)
   Genes: XNR_RS09145 or XNR_RS07635

4. malic enzyme (NADP), EC 1.1.1.40
   NADP+ + L-Malate -> Pyruvate + CO2 + NADPH  (cytoplasm)
   Genes: XNR_RS09145 or XNR_RS07635

5. inorganic diphosphatase, EC 3.6.1.1
   H2O + Diphosphate -> H+ + 2 Phosphate  (cytoplasm)
   Genes: XNR_RS16990

6. phosphoenolpyruvate carboxykinase (GTP)
   GTP + Oxaloacetate -> Phosphoenolpyruvate + GDP + CO2  (cytoplasm)
   Genes: XNR_RS20105

7. phosphoenolpyruvate carboxylase, EC 4.1.1.31
   Phosphoenolpyruvate + CO2 + H2O -> Oxaloacetate + Phosphate + H+  (cytoplasm)
   Genes: XNR_RS10265

Genes: XNR_RS15675, XNR_RS02815, XNR_RS15680, XNR_RS00700, XNR_RS09145, XNR_RS07635, XNR_RS20105, XNR_RS16990, XNR_RS10265